gamma-butyrobetaine degradation I in Escherichia coli str. K-12 substr. MG1655
Subsystem of iML1515_NMN_GAPN_anaerobic (SystemsBioinformatics/CatProductsAnalysis), a genome-scale metabolic model of Escherichia coli str. K-12 substr. MG1655. It holds 1 reaction.
The model file names no subsystems; reactions are grouped by the subsystem or pathway that their identifiers have in BiGG, VMH, KEGG or MetaCyc, so a group may be only a fragment of its pathway.

Boundary reactions, extracellular space, leaves the system: Gamma-butyrobetaine.